AGORA2 Streptococcus intermedius F0395: Fructose and mannose metabolism
Organism: Streptococcus intermedius F0395
13 reactions and 18 genes.

1. ATP:erythritol 4-phosphotransferase
   ATP + Erythritol ⇌ ADP + D-Erythritol 4-phosphate  (cytosol)
   Genes: HMPREF9682_RS07765 or WP_003071024.1

2. Fucokinase, EC 2.7.1.52
   ATP + L-fucose → ADP + L-Fucose 1-phosphate + H+  (cytosol)
   Genes: HMPREF9682_RS04135 or WP_003069717.1

3. salicylaldehyde:NAD+ oxidoreductase
   H2O + NAD+ + Salicylaldehyde ⇌ 2 H+ + NADH + Salicylic acid, o-Hydroxybenzoic acid  (cytosol)
   Genes: HMPREF9682_RS03485 or WP_003069462.1

4. xylose isomerase, EC 5.3.1.5
   D-glucose ⇌ D-Fructose  (cytosol)
   Genes: WP_003071028.1 or HMPREF9682_RS07770

5. Hexokinase (D-Fructose:ATP), EC 2.7.1.1, 2.7.1.4
   ATP + D-Fructose → ADP + D-Fructose 6-phosphate + H+  (cytosol)
   Genes: HMPREF9682_RS06150 or WP_003070550.1

6. ITP:D-fructose-6-phosphate 1-phosphotransferase
   D-Fructose 6-phosphate + ITP(3-) ⇌ D-Fructose 1,6-bisphosphate + H+ + IDP(3-)  (cytosol)
   Genes: HMPREF9682_RS06730

7. Mannose-6-Phosphate Isomerase, EC 5.3.1.8
   D-Mannose 6-phosphate ⇌ D-Fructose 6-phosphate  (cytosol)
   Genes: WP_003070530.1 or HMPREF9682_RS06095

8. UTP:D-Fructose-6-Phosphate 1-Phosphotransferase
   D-Fructose 6-phosphate + UTP → D-Fructose 1,6-bisphosphate + H+ + UDP  (cytosol)
   Genes: HMPREF9682_RS06730

9. Ketohexokinase, EC 2.7.1.3
   ATP + D-Fructose → ADP + D-Fructose 1-phosphate + H+  (cytosol)
   Genes: HMPREF9682_RS02210

10. D-Fructose 1-Phosphate D-Glyceraldehyde-3-Phosphate-Lyase, EC 4.1.2.13
   D-Fructose 1-phosphate ⇌ Dihydroxyacetone phosphate + D-Glyceraldehyde  (cytosol)
   Genes: HMPREF9682_RS05585

11. Triokinase, EC 2.7.1.28
   ATP + D-Glyceraldehyde → ADP + Glyceraldehyde 3-phosphate + H+  (cytosol)
   Genes: WP_003068767.1 or HMPREF9682_RS05280 or HMPREF9682_RS01760

12. Hexokinase, EC 2.7.1.1
   ITP(3-) + D-Mannose → H+ + IDP(3-) + D-Mannose 6-phosphate  (cytosol)

13. UTP:D-Tagatose 6-phosphate 1-phosphotransferase
   D-Tagatose 6-phosphate + UTP ⇌ H+ + D-Tagatose 1,6-biphosphate + UDP  (cytosol)
   Genes: HMPREF9682_RS06730

Genes: HMPREF9682_RS07765, WP_003071024.1, HMPREF9682_RS05585, HMPREF9682_RS04135, WP_003069717.1, HMPREF9682_RS06150, WP_003070550.1, HMPREF9682_RS06730, HMPREF9682_RS02210, WP_003070530.1, HMPREF9682_RS06095, HMPREF9682_RS03485, WP_003069462.1, WP_003068767.1, HMPREF9682_RS05280, HMPREF9682_RS01760, WP_003071028.1, HMPREF9682_RS07770